One subsystem of 2015_01_13_model (marichards/methanococcus), a genome-scale metabolic model of an organism or community that the file does not name: 18 reactions and 4 genes.
The model file names no subsystems; reactions are grouped by the subsystem or pathway that their identifiers have in BiGG, VMH, KEGG or MetaCyc, so a group may be only a fragment of its pathway.

- H2O + Phosphoenolpyruvate + D-Arabinose5-phosphate → H + Phosphate + 3-Deoxy-D-manno-octulosonate8-phosphate in the cytosol. 2-Dehydro-3-deoxy-D-octonate-8-phosphate (EC 2.5.1.55, 4.1.2.16), no gene assigned.
- H2O + 3-Deoxy-D-manno-octulosonate8-phosphate → H + Phosphate + KDO in the cytosol. 3-Deoxy-D-manno-octulosonate-8-phosphate 8-phosphohydrolase (EC 3.1.3.45), no gene assigned.
- CTP + KDO → PPi + CMP-KDO in the cytosol. CTP:3-deoxy-D-manno-octulosonate cytidylyltransferase (EC 2.7.7.38), no gene assigned.
- Lipid_IVA + CMP-KDO → CMP + KDO-lipid_IVA in the cytosol. 3-deoxy-D-manno-octulosonic acid transferase (EC 2.-.-.-), no gene assigned.
- KDO-lipid_IVA + CMP-KDO → CMP + kdo2-lipid_iva in the cytosol. 3-deoxy-D-manno-octulosonic acid transferase (EC 2.-.-.-), no gene assigned.
- Dodecanoyl-ACP + kdo2-lipid_iva → ACP + Lauroyl-KDO2-lipid_IVA in the cytosol. Endotoxin Synthesis (lauroyl transferase) (EC 2.3.1.-), no gene assigned.
- Lauroyl-KDO2-lipid_IVA + Myristoyl-ACP → ACP + kdo2-lipid_a in the cytosol. Endotoxin Synthesis (myristoyl transferase) (EC 2.3.1.-), no gene assigned.
- UDP-N-acetylglucosamine + HMA → ACP + UDP-3-O-beta-hydroxymyristoyl-N-acetylglucosamine in the cytosol. (R)-3-Hydroxytetradecanoly-[acyl-carrier-protein]:UDP-N-acetyl- (EC 2.3.1.129), encoded by mmp0350.
- H2O + UDP-3-O-beta-hydroxymyristoyl-N-acetylglucosamine → Acetate + UDP-3-O-beta-hydroxymyristoyl-D-glucosamine in the cytosol. UDP-3-O-acetylglucosamine deacetylase (EC 3.5.1.-), no gene assigned.
- HMA + UDP-3-O-beta-hydroxymyristoyl-D-glucosamine → H + ACP + UDP-2_3-bis3-hydroxytetradecanoylglucosamine in the cytosol. UDP-3-O-(3-hydroxymyristoyl)glucosamine acyltransferase (EC 2.3.1.-), no gene assigned.
- H2O + UDP-2_3-bis3-hydroxytetradecanoylglucosamine → UMP + Lipid_X in the cytosol. UDP-2,3-bis(3-hydroxytetradecanoyl)glucosamine diphosphatase (EC 3.6.1.-), no gene assigned.
- Lipid_X + UDP-2_3-bis3-hydroxytetradecanoylglucosamine → UDP + Lipid_A_disaccharide in the cytosol. UDP-2,3-bis(3-hydroxytetradecanoyl)-beta-D-glucosamine:2,3-bis-(3- (EC 2.4.1.182), no gene assigned.
- ATP + Lipid_A_disaccharide → ADP + Lipid_IVA in the cytosol. ATP:2,3,2',3'-tetrakis(3-hydroxytetradecanoyl)-D-glucosaminyl-beta- (EC 2.7.1.130), no gene assigned.
- Sedoheptulose7-phosphate → D-Glycero-D-manno-heptose7-phosphate in the cytosol. sedoheptulose 7-phosphate isomerase (EC 5.-.-.-), no gene assigned.
- ATP + D-Glycero-D-manno-heptose7-phosphate → ADP + D-Glycero-D-manno-heptose1-7-bisphosphate in the cytosol. D-glycero-D-manno-heptose 7-phosphate kinase (EC 2.7.-.-, 2.7.1.-), no gene assigned.
- H2O + D-Glycero-D-manno-heptose1-7-bisphosphate → H + Phosphate + D-Glycero-D-manno-heptose1-phosphate in the cytosol. D-glycero-D-manno-heptose 1,7-bisphosphate phosphatase (EC 3.1.-.-), encoded by mmp0359 and mmp1170 and mmp0590.
- ATP + D-Glycero-D-manno-heptose1-phosphate → PPi + ADP-D-glycero-D-manno-heptose in the cytosol. D-glycero-D-manno-hepose 1-phosphate adenyltransferase (EC 2.7.-.-, 2.7.7.-), no gene assigned.
- ADP-D-glycero-D-manno-heptose → ADP-L-glycero-D-manno-heptose in the cytosol. ADP-D-glycero-D-manno-heptose 6-epimerase (EC 5.1.3.20), no gene assigned.

Genes: mmp0359, mmp1170, mmp0590, mmp0350

Subsystem: Lipopolysaccharide biosynthesis